iBM3063 (saranicolesousa/S4WC): Nicotinate and nicotinamide metabolism
Organism: Homo sapiens
3 reactions and 6 genes.
The model file names no subsystems; reactions are grouped by the subsystem or pathway that their identifiers have in BiGG, VMH, KEGG or MetaCyc, so a group may be only a fragment of its pathway.

1. NAD nucleosidase nuclear (0767), EC 3.5.1.-
   H2O + NAD → ADP-ribose + H+ + nicotinamide  (nucleus)
   Genes: CTSK or GLI4 or ELK3 or NECTIN1
   Evidence: PMID 17482543
   Note: Added from model Yeast8.4.2, from metaDraft

2. NAD synthase (0769), EC 6.3.5.1
   ATP + deamido-NAD(+) + H2O + L-glutamine ⇌ AMP + diphosphate + H+ + L-glutamate + NAD  (nucleus)
   Genes: CD38
   Evidence: PMID 12771147
   Note: Added from model Yeast8.4.2, from metaDraft

3. NAPRtase (NAPRT), EC 6.3.4.21
   ATP + H+ + nicotinate + PRPP → ADP + diphosphate + nicotinic acid D-ribonucleotide + phosphate  (cytosol)
   Genes: FRA12D
   Note: Added from model Yeast8.4.2, from metaDraft

Genes: CTSK, GLI4, ELK3, NECTIN1, CD38, FRA12D